D-galactonate degradation in Enterobacter hormaechei
Subsystem of Enterobacter-Hormaechei (paromita98/RECONSTRUCTION-OF-GENOME-SCALE-METABOLIC-MODEL), a genome-scale metabolic model of Enterobacter hormaechei. It holds 3 reactions and 4 genes.

reaction | equation | compartment | EC | gene rule | PMID
rxn02173_c0: D-Galactonate hydro-lyase | D-Galactonate -> H2O + 2-Dehydro-3-deoxy-D-galactonate | cytosol | 4.2.1.140, 4.2.1.6 | NZ_CP035385_1_12736_13881 | -
rxn02429_c0: ATP:2-dehydro-3-deoxy-galactonokinase | ATP + 2-Dehydro-3-deoxy-D-galactonate -> H+ + ADP + 2-Dehydro-3-deoxy-D-galactonate 6-phosphate | cytosol | 2.7.1.178, 2.7.1.58 | NZ_CP035385_1_11260_12135 | -
rxn00783_c0: 2-dehydro-3-deoxy-D-galactonate-6-phosphate D-glyceraldehyde-3-phosphate-lyase (pyruvate-forming) | 2-Dehydro-3-deoxy-D-galactonate 6-phosphate <-> Pyruvate + Glyceraldehyde3-phosphate | cytosol | 4.1.2.55, 4.1.2.21 | NZ_CP035385_1_12122_12736 or NZ_CP035385_1_2836619_2835984 | -

Genes: NZ_CP035385_1_12122_12736, NZ_CP035385_1_2836619_2835984, NZ_CP035385_1_12736_13881, NZ_CP035385_1_11260_12135